Sulfur metabolism - Klebsiella variicola DX120E
KEGG pathway kvd00920
Organism: Klebsiella variicola DX120E (Prokaryotes > Bacteria > Enterobacteria > Klebsiella)
The steps and any description are KEGG's general ones. This genome's genes are matched to them by orthology.
Class: Metabolism > Energy metabolism

[Assimilatory sulfate reduction, sulfate => H2S (module M00176, complete in this genome)]
Step 1: Sulfate <=> Adenylyl sulfate. ATP + Sulfate <=> Diphosphate + Adenylyl sulfate (R00529, EC 2.7.7.4). Catalysed by sulfate adenylyltransferase subunit 1: KR75_03195; sulfate adenylyltransferase subunit 2: KR75_03200.
Step 2: Adenylyl sulfate => 3'-Phosphoadenylyl sulfate. ATP + Adenylyl sulfate <=> ADP + 3'-Phosphoadenylyl sulfate (R00509, EC 2.7.1.25). Catalysed by adenylylsulfate kinase: KR75_03190.
Step 3: 3'-Phosphoadenylyl sulfate => Sulfite. Thioredoxin + 3'-Phosphoadenylyl sulfate <=> Thioredoxin disulfide + Sulfite + Adenosine 3',5'-bisphosphate (R02021, EC 1.8.4.8). Catalysed by phosphoadenosine phosphosulfate reductase: KR75_03215.
Step 4: Sulfite <=> Hydrogen sulfide. Hydrogen sulfide + 3 NADP+ + 3 H2O <=> Sulfite + 3 NADPH + 3 H+ (R00858, EC 1.8.1.2). Catalysed by sulfite reductase (NADPH) flavoprotein alpha-component: KR75_03225; sulfite reductase (NADPH) hemoprotein beta-component: KR75_13155, KR75_03220.

[Cysteine biosynthesis, serine => cysteine (module M00021, complete in this genome)]
Step 1: L-Serine => O-Acetyl-L-serine. L-Serine + Acetyl-CoA <=> O-Acetyl-L-serine + CoA (R00586, EC 2.3.1.30). Catalysed by serine O-acetyltransferase: KR75_07365, KR75_25920.
Step 2: O-Acetyl-L-serine + Hydrogen sulfide => L-Cysteine. O-Acetyl-L-serine + Hydrogen sulfide <=> L-Cysteine + Acetate (R00897, EC 2.5.1.47). Catalysed by cysteine synthase: KR75_13870, KR75_01360.

[Further reactions]
- 3-(Methylthio)propanoate => 3-(Methylthio)propanoyl-CoA. ATP + 3-(Methylthio)propanoate + CoA <=> AMP + Diphosphate + 3-(Methylthio)propanoyl-CoA (R10820, EC 6.2.1.44). Catalysed by 3-(methylthio)propionyl---CoA ligase: KR75_17770.
- 3'-Phosphoadenylyl sulfate => Adenylyl sulfate. 3'-Phosphoadenylyl sulfate + H2O <=> Adenylyl sulfate + Orthophosphate (R00508, EC 3.1.3.7). Catalysed by 3'(2'), 5'-bisphosphate nucleotidase: KR75_10550.
- O-Succinyl-L-homoserine + Hydrogen sulfide => Succinate + L-Homocysteine. O-Succinyl-L-homoserine + Hydrogen sulfide <=> L-Homocysteine + Succinate (R01288, EC 2.5.1.48). Catalysed by cystathionine gamma-synthase: KR75_08705.
- Dimethyl sulfoxide => Dimethyl sulfide. Dimethyl sulfide + Menaquinone + H2O <=> Dimethyl sulfoxide + Menaquinol (R09501, EC 1.8.5.3). Catalysed by anaerobic dimethyl sulfoxide reductase subunit A: KR75_16785; anaerobic dimethyl sulfoxide reductase subunit B: KR75_16790, KR75_20290; anaerobic dimethyl sulfoxide reductase subunit C: KR75_16795.
- Thiosulfate => Sulfite. Thiosulfate + Cyanide ion <=> Sulfite + Thiocyanate (R01931, EC 2.8.1.1). Catalysed by thiosulfate/3-mercaptopyruvate sulfurtransferase: KR75_01795; thiosulfate sulfurtransferase: KR75_06510.
- L-Homoserine => O-Succinyl-L-homoserine. Succinyl-CoA + L-Homoserine <=> CoA + O-Succinyl-L-homoserine (R01777, EC 2.3.1.46). Catalysed by homoserine O-succinyltransferase/O-acetyltransferase: KR75_09500.
- Taurine => Sulfite. Taurine + 2-Oxoglutarate + Oxygen <=> Sulfite + Aminoacetaldehyde + Succinate + CO2 (R05320, EC 1.14.11.17). Catalysed by taurine dioxygenase: KR75_13375.
- Alkanesulfonate => Sulfite. Alkanesulfonate + Reduced FMN + Oxygen <=> Aldehyde + FMN + Sulfite + H2O (R07210, EC 1.14.14.5). Catalysed by FMN reductase: KR75_17005; alkanesulfonate monooxygenase: KR75_23530, KR75_03385, KR75_16995.
- Dimethyl sulfone => Methanesulfonic acid. Dimethyl sulfone + 2 Reduced FMN + 2 Oxygen <=> Methanesulfonic acid + Formaldehyde + 2 FMN + 2 H2O (R10203, EC 1.14.14.35). Catalysed by dimethylsulfone monooxygenase: KR75_23185.
- Methanesulfonic acid => Sulfite. Methanesulfonic acid + Reduced FMN + Oxygen <=> FMN + Sulfite + H2O + Formaldehyde (R10206, EC 1.14.14.34, 1.14.14.5). Catalysed by FMN reductase: KR75_17005; alkanesulfonate monooxygenase: KR75_23530, KR75_03385, KR75_16995.

[Other genes on the map]
- KR75_01425: thiosulfate transporter subunit [K02048]
- KR75_07660: sulfate transporter subunit [K23163]
- KR75_01420: sulfate ABC transporter permease subunit CysT [K02046]
- KR75_01415: sulfate ABC transporter permease subunit CysW [K02047]
- KR75_01410: sulfate/thiosulfate transporter subunit [K02045; EC 7.3.2.3]
- KR75_13360: taurine ABC transporter substrate-binding protein [K15551]
- KR75_13370: taurine transporter subunit [K15552]
- tauB (KR75_13365): taurine transporter ATP-binding subunit [K10831; EC 7.6.2.7]
- KR75_23520: sulfonate ABC transporter substrate-binding protein [K15553]
- KR75_03345: ABC transporter [K15553]
- KR75_17000: aliphatic sulfonate ABC transporter substrate-binding protein [K15553]
- KR75_19190: alkanesulfonate-binding protein [K15553]
- KR75_23515: ABC transporter substrate-binding protein [K15553]
- ssuC (KR75_16990): alkanesulfonate transporter permease subunit [K15554]
- KR75_19195: ABC transporter permease [K15554]
- KR75_23510: sulfonate ABC transporter permease [K15554]
- KR75_16985: aliphatic sulfonates ABC transporter ATP-binding protein [K15555; EC 7.6.2.14]
- KR75_19200: ABC transporter ATP-binding protein [K15555; EC 7.6.2.14]
- KR75_23505: ABC transporter [K15555; EC 7.6.2.14]

[Modules complete in this genome]
- Cysteine biosynthesis, serine => cysteine (M00021)
- Assimilatory sulfate reduction, sulfate => H2S (M00176)
